alpha-Linolenic acid metabolism in Neisseria meningitidis serogroup B (strain alpha710)
Subsystem of Path2Models BMID000000142328, a genome-scale metabolic model of Neisseria meningitidis serogroup B (strain alpha710). It holds 2 reactions and 1 gene.
The model assigns no subsystems; reactions are grouped by the KEGG pathway of their KEGG reaction, so a group may be only a fragment of its pathway. Arrows are two-way because the pipeline did not curate directions.

reaction | equation | compartment | EC | gene rule | PMID
R07859 | alpha-linolenate + 1-acylglycerophosphocholine <=> a 1,2-diacyl-sn-glycero-3-phosphocholine + H2O | intracellular | 3.1.1.4 | NMBB_391 | -
R07860 | 2-acylglycerophosphocholine + alpha-linolenate <=> a 1,2-diacyl-sn-glycero-3-phosphocholine + H2O | intracellular | 3.1.1.32 | NMBB_391 | -